Sulfur metabolism in Shewanella baltica (strain OS195)
Subsystem of Path2Models BMID000000140856, a genome-scale metabolic model of Shewanella baltica (strain OS195). It holds 13 reactions and 23 genes.
The model assigns no subsystems; reactions are grouped by the KEGG pathway of their KEGG reaction, so a group may be only a fragment of its pathway. Arrows are two-way because the pipeline did not curate directions.

1. O3-acetyl-L-serine:hydrogen-sulfide 2-amino-2-carboxyethyltransferase, EC 2.5.1.47, 2.5.1.49, 2.5.1.65, 4.2.99.8
   acetate + L-cysteine zwitterion ⇌ O-acetyl-L-serine zwitterion + hydrogen sulfide  (intracellular)
   Genes: Sbal195_1100 or Sbal195_2163 or Sbal195_2764 or MetaCyc_GH6B_1129_MONOMER or MetaCyc_GH6B_2851_MONOMER
   KEGG R00897

2. acetyl-CoA:L-serine O-acetyltransferase, EC 2.3.1.30
   CoA + O-acetyl-L-serine zwitterion ⇌ acetyl-CoA(4-) + L-serine  (intracellular)
   Genes: Sbal195_2504 or MetaCyc_GH6B_2572_MONOMER
   KEGG R00586

3. O4-succinyl-L-homoserine:hydrogen sulfide S-(3-amino-3-carboxypropyl)transferase, EC 2.5.1.-, 2.5.1.48, 4.2.99.9
   O-succinyl-L-homoserinate(1-) + hydrogen sulfide ⇌ homocysteine zwitterion + succinate(2-)  (intracellular)
   Genes: Sbal195_0560
   KEGG R01288

4. hydrogen-sulfide:NADP+ oxidoreductase, EC 1.8.1.2, 1.8.2.2
   3 H2O + 3 NADP(+) + hydrogen sulfide ⇌ 3 H(+) + 3 NADPH + HSO(3)(-)  (intracellular)
   Genes: Sbal195_0953 or Sbal195_0954 or MetaCyc_GH6B_982_MONOMER or MetaCyc_GH6B_983_MONOMER
   KEGG R00858

5. adenosine 3',5'-bisphosphate,sulfite:oxidized-thioredoxin oxidoreductase (3'-phosphoadenosine-5'-phosphosulfate -forming), EC 1.8.4.8
   H(+) + thioredoxin disulfide + adenosine 3',5'-bisphosphate + HSO(3)(-) ⇌ thioredoxin + 3'-phosphoadenosine-5'-phosphosulfate  (intracellular)
   Genes: Sbal195_0955 or MetaCyc_GH6B_982_MONOMER or MetaCyc_GH6B_983_MONOMER or MetaCyc_GH6B_984_MONOMER
   KEGG R02021

6. ATP:adenylylsulfate 3'-phosphotransferase, EC 2.7.1.25
   H(+) + 3'-phosphoadenosine-5'-phosphosulfate + ADP ⇌ adenosine 5'-phosphosulfate + ATP  (intracellular)
   Genes: Sbal195_0965 or Sbal195_0172 or Sbal195_1505 or MetaCyc_GH6B_994_MONOMER
   KEGG R00509

7. ATP:sulfate adenylyltransferase, EC 2.7.7.4
   H(+) + ATP + sulfate ⇌ diphosphate(3-) + adenosine 5'-phosphosulfate  (intracellular)
   Genes: Sbal195_0962 or Sbal195_0963 or MetaCyc_GH6B_991_MONOMER or MetaCyc_GH6B_992_MONOMER
   KEGG R00529

8. 3'-Phospho-5'-adenylyl sulfate 3'-phosphohydrolase, EC 3.1.3.7
   H2O + 3'-phosphoadenosine-5'-phosphosulfate ⇌ adenosine 5'-phosphosulfate + phosphate  (intracellular)
   Genes: Sbal195_0172 or Sbal195_1505 or Sbal195_0965
   KEGG R00508

9. ADP:sulfate adenylyltransferase, EC 2.7.7.5
   H(+) + sulfate + ADP ⇌ adenosine 5'-phosphosulfate + phosphate  (intracellular)
   Genes: Sbal195_0962 or Sbal195_0963
   KEGG R00530

10. Adenylylsulfate sulfohydrolase, EC 3.6.2.1
   H2O + adenosine 5'-phosphosulfate ⇌ 2 H(+) + AMP + sulfate  (intracellular)
   Genes: Sbal195_0962 or Sbal195_0963
   KEGG R00531

11. Hydrogen-sulfide:ferredoxin oxidoreductase, EC 1.8.7.1
   8 H(+) + 3 reduced ferredoxin + HSO(3)(-) ⇌ 3 oxidized ferredoxin + 3 H2O + hydrogen sulfide  (intracellular)
   Genes: Sbal195_0953 or Sbal195_0954 or MetaCyc_GH6B_982_MONOMER or MetaCyc_GH6B_983_MONOMER
   KEGG R00859

12. hydrogen-sulfide:acceptor oxidoreductase, EC 1.8.99.1
   3 H2O + hydrogen sulfide + an oxidized electron acceptor ⇌ 6 H(+) + AH2 + HSO(3)(-)  (intracellular)
   Genes: Sbal195_0953 or Sbal195_0954 or MetaCyc_GH6B_982_MONOMER or MetaCyc_GH6B_983_MONOMER
   KEGG R00861

13. Succinyl-CoA:L-homoserine O-succinyltransferase, EC 2.3.1.46
   CoA + O-succinyl-L-homoserinate(1-) ⇌ L-homoserine zwitterion + succinyl-CoA(5-)  (intracellular)
   Genes: Sbal195_1524
   KEGG R01777